A KEGG organism pathway
Organism: Oceaniradius stylonematis (Prokaryotes > Bacteria > Alphaproteobacteria > Oceaniradius) (part 4 of 8)
Derived from the reference map by orthology, which does not show that the pathway is active here.

Reaction sequence 50 (genes listed for only part of it)
5. Precorrin 4 <=> Precorrin 5. S-Adenosyl-L-methionine + Precorrin 4 <=> S-Adenosyl-L-homocysteine + Precorrin 5 (R05181, EC 2.1.1.133). Catalysed by precorrin-4/cobalt-precorrin-4 C11-methyltransferase: cobM.
6. Precorrin 5 <=> Precorrin 6X. Reaction R05219. No gene is listed for this step.
7. Precorrin 6X <=> Precorrin 6Y. Precorrin 6Y + NADP+ <=> Precorrin 6X + NADPH + H+ (R05150, EC 1.3.1.54). Catalysed by precorrin-6A/cobalt-precorrin-6A reductase: ABWH87_11485.
8. Precorrin 6Y <=> Precorrin 8X. 2 S-Adenosyl-L-methionine + Precorrin 6Y <=> 2 S-Adenosyl-L-homocysteine + Precorrin 8X + CO2 (R05149, EC 2.1.1.132). Catalysed by precorrin-6B C5,15-methyltransferase / cobalt-precorrin-6B C5,C15-methyltransferase: cbiE.
9. Precorrin 8X <=> Hydrogenobyrinate (R05177, EC 5.4.99.61). Catalysed by precorrin-8X/cobalt-precorrin-8 methylmutase: ABWH87_11535.
10. Hydrogenobyrinate <=> Hydrogenobyrinate a,c diamide. Hydrogenobyrinate + 2 L-Glutamine + 2 ATP + 2 H2O <=> Hydrogenobyrinate a,c diamide + 2 Orthophosphate + 2 L-Glutamate + 2 ADP (R05224, EC 6.3.5.9). Catalysed by cobyrinic acid a,c-diamide synthase: ABWH87_11470.
11. Hydrogenobyrinate a,c diamide <=> Cob(II)yrinate a,c diamide. Hydrogenobyrinate a,c diamide + Cobalt ion + ATP + H2O <=> Cob(II)yrinate a,c diamide + Orthophosphate + ADP + H+ (R05227, EC 6.6.1.2). Catalysed by cobaltochelatase CobN: cobN (ABWH87_11580); cobaltochelatase CobS: cobS (ABWH87_17195); cobaltochelatase CobT: cobT (ABWH87_17200).

Reaction sequence 51 (genes listed for only part of it)
1. GTP <=> 2,5-Diamino-6-(5-phospho-D-ribosylamino)pyrimidin-4(3H)-one. GTP + 4 H2O <=> Formate + 2,5-Diamino-6-(5-phospho-D-ribosylamino)pyrimidin-4(3H)-one + 2 Orthophosphate (R00425, EC 3.5.4.25). Catalysed by 3,4-dihydroxy 2-butanone 4-phosphate synthase / GTP cyclohydrolase II: ribB (ABWH87_03550).
2. 2,5-Diamino-6-(5-phospho-D-ribosylamino)pyrimidin-4(3H)-one <=> 5-Amino-6-(5'-phosphoribosylamino)uracil. 2,5-Diamino-6-(5-phospho-D-ribosylamino)pyrimidin-4(3H)-one + H2O <=> 5-Amino-6-(5'-phosphoribosylamino)uracil + Ammonia (R03459, EC 3.5.4.26). Catalysed by diaminohydroxyphosphoribosylaminopyrimidine deaminase / 5-amino-6-(5-phosphoribosylamino)uracil reductase: ribD (ABWH87_05565).
3. 5-Amino-6-(5'-phosphoribosylamino)uracil <=> 5-Amino-6-(5'-phospho-D-ribitylamino)uracil. 5-Amino-6-(5'-phospho-D-ribitylamino)uracil + NADP+ <=> 5-Amino-6-(5'-phosphoribosylamino)uracil + NADPH + H+ (R03458, EC 1.1.1.193). Catalysed by diaminohydroxyphosphoribosylaminopyrimidine deaminase / 5-amino-6-(5-phosphoribosylamino)uracil reductase: ribD.
4. 5-Amino-6-(5'-phospho-D-ribitylamino)uracil <=> 5-Amino-6-(1-D-ribitylamino)uracil. Reaction R07280. No gene is listed for this step.
5. New starting compound: D-Ribulose 5-phosphate <=> L-3,4-Dihydroxybutan-2-one 4-phosphate. D-Ribulose 5-phosphate <=> L-3,4-Dihydroxybutan-2-one 4-phosphate + Formate (R07281, EC 4.1.99.12). Catalysed by 3,4-dihydroxy 2-butanone 4-phosphate synthase / GTP cyclohydrolase II: ribB.
6. 5-Amino-6-(1-D-ribitylamino)uracil + L-3,4-Dihydroxybutan-2-one 4-phosphate <=> 6,7-Dimethyl-8-(D-ribityl)lumazine. 5-Amino-6-(1-D-ribitylamino)uracil + L-3,4-Dihydroxybutan-2-one 4-phosphate <=> 6,7-Dimethyl-8-(D-ribityl)lumazine + 2 H2O + Orthophosphate (R04457, EC 2.5.1.78). Catalysed by 6,7-dimethyl-8-ribityllumazine synthase: ABWH87_05575.
7. 6,7-Dimethyl-8-(D-ribityl)lumazine <=> Riboflavin. 2 6,7-Dimethyl-8-(D-ribityl)lumazine <=> Riboflavin + 5-Amino-6-(1-D-ribitylamino)uracil (R00066, EC 2.5.1.9). Catalysed by riboflavin synthase: ABWH87_05570.
8. Riboflavin <=> FMN. ATP + Riboflavin <=> ADP + FMN (R00549, EC 2.7.1.26). Catalysed by riboflavin kinase / FMN adenylyltransferase: ABWH87_01150.
9. FMN <=> FAD. ATP + FMN <=> Diphosphate + FAD (R00161, EC 2.7.7.2). Catalysed by riboflavin kinase / FMN adenylyltransferase: ABWH87_01150.

Reaction sequence 52
1. ADP <=> dADP. dADP + Thioredoxin disulfide + H2O <=> Thioredoxin + ADP (R02017, EC 1.17.4.1). Catalysed by ribonucleoside-diphosphate reductase alpha chain: ABWH87_06685.
2. dADP <=> dATP. ATP + dADP <=> ADP + dATP (R01137, EC 2.7.4.6). Catalysed by nucleoside-diphosphate kinase: ndk.
3. New starting compound: GDP <=> dGDP. dGDP + Thioredoxin disulfide + H2O <=> GDP + Thioredoxin (R02019, EC 1.17.4.1). Catalysed by ribonucleoside-diphosphate reductase alpha chain: ABWH87_06685.
4. dGDP <=> dGTP. ATP + dGDP <=> ADP + dGTP (R01857, EC 2.7.4.6). Catalysed by nucleoside-diphosphate kinase: ndk.
5. New starting compound: CDP <=> dCDP. dCDP + Thioredoxin disulfide + H2O <=> Thioredoxin + CDP (R02024, EC 1.17.4.1). Catalysed by ribonucleoside-diphosphate reductase alpha chain: ABWH87_06685.
6. dCDP <=> dCTP. ATP + dCDP <=> ADP + dCTP (R02326, EC 2.7.4.6). Catalysed by nucleoside-diphosphate kinase: ndk.
7. New starting compound: UDP <=> dUDP. dUDP + Thioredoxin disulfide + H2O <=> Thioredoxin + UDP (R02018, EC 1.17.4.1). Catalysed by ribonucleoside-diphosphate reductase alpha chain: ABWH87_06685.
8. dUDP <=> dUTP. ATP + dUDP <=> ADP + dUTP (R02331, EC 2.7.4.6). Catalysed by nucleoside-diphosphate kinase: ndk.

Reaction sequence 53 (genes listed for only part of it)
1. UDP-N-acetyl-alpha-D-glucosamine <=> UDP-3-O-(3-hydroxytetradecanoyl)-N-acetylglucosamine. (3R)-3-Hydroxytetradecanoyl-[acyl-carrier protein] + UDP-N-acetyl-alpha-D-glucosamine <=> Acyl-carrier protein + UDP-3-O-(3-hydroxytetradecanoyl)-N-acetylglucosamine (R04567, EC 2.3.1.129). Catalysed by UDP-N-acetylglucosamine acyltransferase: lpxA (ABWH87_08535).
2. UDP-3-O-(3-hydroxytetradecanoyl)-N-acetylglucosamine <=> UDP-3-O-(3-hydroxytetradecanoyl)-D-glucosamine. UDP-3-O-(3-hydroxytetradecanoyl)-N-acetylglucosamine + H2O <=> UDP-3-O-(3-hydroxytetradecanoyl)-D-glucosamine + Acetate (R04587, EC 3.5.1.108). Catalysed by UDP-3-O-[3-hydroxymyristoyl] N-acetylglucosamine deacetylase: lpxC (ABWH87_12175).
3. UDP-3-O-(3-hydroxytetradecanoyl)-D-glucosamine <=> UDP-2,3-bis(3-hydroxytetradecanoyl)glucosamine. UDP-3-O-(3-hydroxytetradecanoyl)-D-glucosamine + (3R)-3-Hydroxytetradecanoyl-[acyl-carrier protein] <=> UDP-2,3-bis(3-hydroxytetradecanoyl)glucosamine + Acyl-carrier protein (R04550, EC 2.3.1.191). Catalysed by UDP-3-O-[3-hydroxymyristoyl] glucosamine N-acyltransferase: lpxD (ABWH87_08525).
4. UDP-2,3-bis(3-hydroxytetradecanoyl)glucosamine <=> Lipid X. UDP-2,3-bis(3-hydroxytetradecanoyl)glucosamine + H2O <=> UMP + Lipid X (R04549, EC 3.6.1.54). Catalysed by UDP-2,3-diacylglucosamine hydrolase: lpxI (ABWH87_08540).
5. UDP-2,3-bis(3-hydroxytetradecanoyl)glucosamine + Lipid X <=> Lipid A disaccharide. UDP-2,3-bis(3-hydroxytetradecanoyl)glucosamine + Lipid X <=> UDP + Lipid A disaccharide (R04606, EC 2.4.1.182). Catalysed by lipid-A-disaccharide synthase: ABWH87_08545.
6. Lipid A disaccharide <=> 2,3,2'3'-Tetrakis(3-hydroxytetradecanoyl)-D-glucosaminyl-1,6-beta-D-glucosamine 1,4'-bisphosphate. ATP + Lipid A disaccharide <=> ADP + 2,3,2'3'-Tetrakis(3-hydroxytetradecanoyl)-D-glucosaminyl-1,6-beta-D-glucosamine 1,4'-bisphosphate (R04657, EC 2.7.1.130). Catalysed by tetraacyldisaccharide 4'-kinase: lpxK (ABWH87_01235).
7. 2,3,2'3'-Tetrakis(3-hydroxytetradecanoyl)-D-glucosaminyl-1,6-beta-D-glucosamine 1,4'-bisphosphate <=> 3-Deoxy-D-manno-octulosonyl-lipid IV(A). 2,3,2'3'-Tetrakis(3-hydroxytetradecanoyl)-D-glucosaminyl-1,6-beta-D-glucosamine 1,4'-bisphosphate + CMP-3-deoxy-D-manno-octulosonate <=> 3-Deoxy-D-manno-octulosonyl-lipid IV(A) + CMP (R04658, EC 2.4.99.12). Catalysed by 3-deoxy-D-manno-octulosonic-acid transferase: waaA (ABWH87_01230).
8. 3-Deoxy-D-manno-octulosonyl-lipid IV(A) <=> KDO2-lipid IVA. 3-Deoxy-D-manno-octulosonyl-lipid IV(A) + CMP-3-deoxy-D-manno-octulosonate <=> KDO2-lipid IVA + CMP (R05074, EC 2.4.99.13). Catalysed by 3-deoxy-D-manno-octulosonic-acid transferase: waaA.
9. KDO2-lipid IVA <=> Lauroyl-KDO2-lipid IV(A). Reaction R05146. No gene is listed for this step.
10. Lauroyl-KDO2-lipid IV(A) <=> KDO2-lipid A. Reaction R05075. No gene is listed for this step.

Reaction sequence 54 (genes listed for only part of it)
1. D-Glyceraldehyde 3-phosphate + Pyruvate <=> 1-Deoxy-D-xylulose 5-phosphate. Pyruvate + D-Glyceraldehyde 3-phosphate <=> 1-Deoxy-D-xylulose 5-phosphate + CO2 (R05636, EC 2.2.1.7). Catalysed by 1-deoxy-D-xylulose-5-phosphate synthase: dxs (ABWH87_04045).
2. 1-Deoxy-D-xylulose 5-phosphate <=> 2-C-Methyl-D-erythritol 4-phosphate. Reaction R05688. No gene is listed for this step.
3. 2-C-Methyl-D-erythritol 4-phosphate <=> 4-(Cytidine 5'-diphospho)-2-C-methyl-D-erythritol. 2-C-Methyl-D-erythritol 4-phosphate + CTP <=> 4-(Cytidine 5'-diphospho)-2-C-methyl-D-erythritol + Diphosphate (R05633, EC 2.7.7.60). Catalysed by 2-C-methyl-D-erythritol 4-phosphate cytidylyltransferase / 2-C-methyl-D-erythritol 2,4-cyclodiphosphate synthase: ispD (ABWH87_10040).
4. 4-(Cytidine 5'-diphospho)-2-C-methyl-D-erythritol <=> 2-Phospho-4-(cytidine 5'-diphospho)-2-C-methyl-D-erythritol. 4-(Cytidine 5'-diphospho)-2-C-methyl-D-erythritol + ATP <=> 2-Phospho-4-(cytidine 5'-diphospho)-2-C-methyl-D-erythritol + ADP (R05634, EC 2.7.1.148). Catalysed by 4-diphosphocytidyl-2-C-methyl-D-erythritol kinase: ABWH87_03395.
5. 2-Phospho-4-(cytidine 5'-diphospho)-2-C-methyl-D-erythritol <=> 2-C-Methyl-D-erythritol 2,4-cyclodiphosphate. 2-Phospho-4-(cytidine 5'-diphospho)-2-C-methyl-D-erythritol <=> 2-C-Methyl-D-erythritol 2,4-cyclodiphosphate + CMP (R05637, EC 4.6.1.12). Catalysed by 2-C-methyl-D-erythritol 4-phosphate cytidylyltransferase / 2-C-methyl-D-erythritol 2,4-cyclodiphosphate synthase: ispD.
6. 2-C-Methyl-D-erythritol 2,4-cyclodiphosphate <=> 1-Hydroxy-2-methyl-2-butenyl 4-diphosphate. 2-C-Methyl-D-erythritol 2,4-cyclodiphosphate + 2 Reduced ferredoxin <=> 1-Hydroxy-2-methyl-2-butenyl 4-diphosphate + H2O + 2 Oxidized ferredoxin (R08689, EC 1.17.7.1). Catalysed by (E)-4-hydroxy-3-methylbut-2-enyl-diphosphate synthase: ispG (ABWH87_17405). Alternatively: 1-Hydroxy-2-methyl-2-butenyl 4-diphosphate + H2O + Oxidized flavodoxin <=> 2-C-Methyl-D-erythritol 2,4-cyclodiphosphate + Reduced flavodoxin (R10859, EC 1.17.7.3). Catalysed by (E)-4-hydroxy-3-methylbut-2-enyl-diphosphate synthase: ispG.
7. 1-Hydroxy-2-methyl-2-butenyl 4-diphosphate <=> Isopentenyl diphosphate. 1-Hydroxy-2-methyl-2-butenyl 4-diphosphate + 2 Reduced ferredoxin + 2 H+ <=> Isopentenyl diphosphate + 2 Oxidized ferredoxin + H2O (R05884, EC 1.17.7.4). Catalysed by 4-hydroxy-3-methylbut-2-en-1-yl diphosphate reductase: ispH (ABWH87_03680).
8. Isopentenyl diphosphate <=> Dimethylallyl diphosphate (R01123, EC 5.3.3.2). Catalysed by isopentenyl-diphosphate Delta-isomerase: idi (ABWH87_10885).

Reaction sequence 55 (genes listed for only part of it)
1. Malonyl-[acyl-carrier protein] <=> Malonyl-[acp] methyl ester. Reaction R09543. No gene is listed for this step.
2. Malonyl-[acp] methyl ester <=> 3-Ketoglutaryl-[acp] methyl ester. Malonyl-[acp] methyl ester + Malonyl-[acyl-carrier protein] <=> 3-Ketoglutaryl-[acp] methyl ester + CO2 + Acyl-carrier protein (R10115, EC 2.3.1.179, 2.3.1.41). Catalysed by 3-oxoacyl-[acyl-carrier-protein] synthase I: fabB; 3-oxoacyl-[acyl-carrier-protein] synthase II: fabF, ABWH87_11370, ABWH87_11375.
3. 3-Ketoglutaryl-[acp] methyl ester <=> 3-Hydroxyglutaryl-[acp] methyl ester. 3-Ketoglutaryl-[acp] methyl ester + NADPH + H+ <=> 3-Hydroxyglutaryl-[acp] methyl ester + NADP+ (R10116, EC 1.1.1.100). Catalysed by 3-oxoacyl-[acyl-carrier protein] reductase: ABWH87_00610, ABWH87_02800, fabG, ABWH87_09470.
4. 3-Hydroxyglutaryl-[acp] methyl ester <=> Enoylglutaryl-[acp] methyl ester. 3-Hydroxyglutaryl-[acp] methyl ester <=> Enoylglutaryl-[acp] methyl ester + H2O (R10117, EC 4.2.1.59). Catalysed by 3-hydroxyacyl-[acyl-carrier-protein] dehydratase: fabZ.
5. Enoylglutaryl-[acp] methyl ester <=> Glutaryl-[acp] methyl ester. Enoylglutaryl-[acp] methyl ester + NADPH + H+ <=> Glutaryl-[acp] methyl ester + NADP+ (R10118, EC 1.3.1.10). Catalysed by enoyl-[acyl-carrier protein] reductase I: fabI.
6. Glutaryl-[acp] methyl ester <=> 3-Ketopimeloyl-[acp] methyl ester. Glutaryl-[acp] methyl ester + Malonyl-[acyl-carrier protein] <=> 3-Ketopimeloyl-[acp] methyl ester + CO2 + Acyl-carrier protein (R10119, EC 2.3.1.179, 2.3.1.41). Catalysed by 3-oxoacyl-[acyl-carrier-protein] synthase I: fabB; 3-oxoacyl-[acyl-carrier-protein] synthase II: fabF, ABWH87_11370, ABWH87_11375.
7. 3-Ketopimeloyl-[acp] methyl ester <=> 3-Hydroxypimeloyl-[acp] methyl ester. 3-Ketopimeloyl-[acp] methyl ester + NADPH + H+ <=> 3-Hydroxypimeloyl-[acp] methyl ester + NADP+ (R10120, EC 1.1.1.100). Catalysed by 3-oxoacyl-[acyl-carrier protein] reductase: ABWH87_00610, ABWH87_02800, fabG, ABWH87_09470.
8. 3-Hydroxypimeloyl-[acp] methyl ester <=> Enoylpimeloyl-[acp] methyl ester. 3-Hydroxypimeloyl-[acp] methyl ester <=> Enoylpimeloyl-[acp] methyl ester + H2O (R10121, EC 4.2.1.59). Catalysed by 3-hydroxyacyl-[acyl-carrier-protein] dehydratase: fabZ.
9. Enoylpimeloyl-[acp] methyl ester <=> Pimeloyl-[acyl-carrier protein] methyl ester. Enoylpimeloyl-[acp] methyl ester + NADPH + H+ <=> Pimeloyl-[acyl-carrier protein] methyl ester + NADP+ (R10122, EC 1.3.1.10). Catalysed by enoyl-[acyl-carrier protein] reductase I: fabI.
10. Pimeloyl-[acyl-carrier protein] methyl ester <=> Pimeloyl-[acyl-carrier protein]. Reaction R09725. No gene is listed for this step.

Reaction sequence 56 (genes listed for only part of it)
1. Phenylacetic acid <=> Phenylacetyl-CoA. ATP + Phenylacetic acid + CoA <=> AMP + Diphosphate + Phenylacetyl-CoA (R02539, EC 6.2.1.30). Catalysed by phenylacetate-CoA ligase: paaK (ABWH87_10195).
2. Phenylacetyl-CoA <=> 2-(1,2-Epoxy-1,2-dihydrophenyl)acetyl-CoA. Phenylacetyl-CoA + Oxygen + NADPH + H+ <=> 2-(1,2-Epoxy-1,2-dihydrophenyl)acetyl-CoA + H2O + NADP+ (R09838, EC 1.14.13.149). Catalysed by ring-1,2-phenylacetyl-CoA epoxidase subunit PaaA: paaA (ABWH87_10240); ring-1,2-phenylacetyl-CoA epoxidase subunit PaaB: paaB (ABWH87_10235); ring-1,2-phenylacetyl-CoA epoxidase subunit PaaC: paaC (ABWH87_10230); ring-1,2-phenylacetyl-CoA epoxidase subunit PaaD: paaD (ABWH87_10225); ring-1,2-phenylacetyl-CoA epoxidase subunit PaaE: ABWH87_10220.
3. 2-(1,2-Epoxy-1,2-dihydrophenyl)acetyl-CoA <=> 2-Oxepin-2(3H)-ylideneacetyl-CoA (R09837, EC 5.3.3.18). Catalysed by 2-(1,2-epoxy-1,2-dihydrophenyl)acetyl-CoA isomerase: paaG (ABWH87_10185).
4. 2-Oxepin-2(3H)-ylideneacetyl-CoA <=> 3-Oxo-5,6-dehydrosuberyl-CoA semialdehyde. 2-Oxepin-2(3H)-ylideneacetyl-CoA + H2O <=> 3-Oxo-5,6-dehydrosuberyl-CoA semialdehyde (R09836, EC 3.3.2.12). Catalysed by oxepin-CoA hydrolase / 3-oxo-5,6-dehydrosuberyl-CoA semialdehyde dehydrogenase: paaZ (ABWH87_10215).
5. 3-Oxo-5,6-dehydrosuberyl-CoA semialdehyde <=> 3-Oxo-5,6-dehydrosuberyl-CoA. 3-Oxo-5,6-dehydrosuberyl-CoA semialdehyde + NADP+ + H2O <=> 3-Oxo-5,6-dehydrosuberyl-CoA + NADPH + H+ (R09820, EC 1.2.1.91). Catalysed by oxepin-CoA hydrolase / 3-oxo-5,6-dehydrosuberyl-CoA semialdehyde dehydrogenase: paaZ.
6. 3-Oxo-5,6-dehydrosuberyl-CoA <=> 5-Carboxy-2-pentenoyl-CoA. 3-Oxo-5,6-dehydrosuberyl-CoA + CoA <=> 5-Carboxy-2-pentenoyl-CoA + Acetyl-CoA (R09839, EC 2.3.1.223). Catalysed by 2-(1,2-epoxy-1,2-dihydrophenyl)acetyl-CoA isomerase: paaG.
7. 5-Carboxy-2-pentenoyl-CoA <=> (3S)-3-Hydroxyadipyl-CoA. 5-Carboxy-2-pentenoyl-CoA + H2O <=> (3S)-3-Hydroxyadipyl-CoA (R06942, EC 4.2.1.17). Catalysed by enoyl-CoA hydratase: ABWH87_02290; 3-hydroxyacyl-CoA dehydrogenase / enoyl-CoA hydratase / 3-hydroxybutyryl-CoA epimerase: ABWH87_00420.
8. (3S)-3-Hydroxyadipyl-CoA <=> 3-Oxoadipyl-CoA. (3S)-3-Hydroxyadipyl-CoA + NAD+ <=> 3-Oxoadipyl-CoA + NADH + H+ (R06941, EC 1.1.1.157, 1.1.1.35). Catalysed by 3-hydroxybutyryl-CoA dehydrogenase: ABWH87_15685; 3-hydroxyacyl-CoA dehydrogenase / enoyl-CoA hydratase / 3-hydroxybutyryl-CoA epimerase: ABWH87_00420.
9. 3-Oxoadipyl-CoA <=> Succinyl-CoA. Reaction R00829. No gene is listed for this step.

Reaction sequence 57
1. L-Glutamine <=> Carbamoyl phosphate. 2 ATP + L-Glutamine + HCO3- + H2O <=> 2 ADP + Orthophosphate + L-Glutamate + Carbamoyl phosphate (R00575, EC 6.3.5.5). Catalysed by carbamoyl-phosphate synthase large subunit: carB (ABWH87_03910); carbamoyl-phosphate synthase small subunit: carA (ABWH87_03940).
2. Carbamoyl phosphate <=> N-Carbamoyl-L-aspartate. Carbamoyl phosphate + L-Aspartate <=> Orthophosphate + N-Carbamoyl-L-aspartate (R01397, EC 2.1.3.2). Catalysed by aspartate carbamoyltransferase catalytic subunit: ABWH87_05975.
3. N-Carbamoyl-L-aspartate <=> (S)-Dihydroorotate. (S)-Dihydroorotate + H2O <=> N-Carbamoyl-L-aspartate (R01993, EC 3.5.2.3). Catalysed by dihydroorotase: ABWH87_04925, ABWH87_05970, ABWH87_13395.
4. (S)-Dihydroorotate <=> Orotate. (S)-Dihydroorotate + Quinone <=> Orotate + Hydroquinone (R01868, EC 1.3.5.2). Catalysed by dihydroorotate dehydrogenase: ABWH87_00510.
5. Orotate + 5-Phospho-alpha-D-ribose 1-diphosphate <=> Orotidine 5'-phosphate. Orotidine 5'-phosphate + Diphosphate <=> Orotate + 5-Phospho-alpha-D-ribose 1-diphosphate (R01870, EC 2.4.2.10). Catalysed by orotate phosphoribosyltransferase: pyrE (ABWH87_04815).
6. Orotidine 5'-phosphate <=> UMP. Orotidine 5'-phosphate <=> UMP + CO2 (R00965, EC 4.1.1.23). Catalysed by orotidine-5'-phosphate decarboxylase: pyrF (ABWH87_01555).

Reaction sequence 58
1. UDP <=> dUDP. Reaction R02018 (ABWH87_06685), as in step 7 of reaction sequence 52.
2. dUDP <=> dUTP. Reaction R02331 (ndk), as in step 8 of reaction sequence 52.
3. dUTP <=> dUMP. dUTP + H2O <=> dUMP + Diphosphate (R02100, EC 3.6.1.23). Catalysed by dUTP diphosphatase: dut (ABWH87_17940).
4. dUMP <=> dTMP. dUMP + 5,10-Methylenetetrahydrofolate <=> Dihydrofolate + dTMP (R02101, EC 2.1.1.45). Catalysed by thymidylate synthase: ABWH87_12025.
5. dTMP <=> dTDP. ATP + dTMP <=> ADP + dTDP (R02094, EC 2.7.4.9). Catalysed by dTMP kinase: tmk (ABWH87_08710).
6. dTDP <=> dTTP. ATP + dTDP <=> ADP + dTTP (R02093, EC 2.7.4.6). Catalysed by nucleoside-diphosphate kinase: ndk.

Reaction sequence 59 (genes listed for only part of it)
1. Chorismate <=> Anthranilate. Chorismate + Ammonia <=> Anthranilate + Pyruvate + H2O (R00985, EC 4.1.3.27). Catalysed by anthranilate synthase: ABWH87_13645. Alternatively: Chorismate + L-Glutamine <=> Anthranilate + Pyruvate + L-Glutamate (R00986, EC 4.1.3.27). Catalysed by anthranilate synthase: ABWH87_13645.
2. Anthranilate <=> N-(5-Phospho-D-ribosyl)anthranilate. Reaction R01073. No gene is listed for this step.
3. N-(5-Phospho-D-ribosyl)anthranilate <=> 1-(2-Carboxyphenylamino)-1-deoxy-D-ribulose 5-phosphate (R03509, EC 5.3.1.24). Catalysed by phosphoribosylanthranilate isomerase: ABWH87_00030.
4. 1-(2-Carboxyphenylamino)-1-deoxy-D-ribulose 5-phosphate <=> Indoleglycerol phosphate. 1-(2-Carboxyphenylamino)-1-deoxy-D-ribulose 5-phosphate <=> Indoleglycerol phosphate + CO2 + H2O (R03508, EC 4.1.1.48). Catalysed by indole-3-glycerol phosphate synthase: trpC (ABWH87_08940).
5. Indoleglycerol phosphate <=> L-Tryptophan. L-Serine + Indoleglycerol phosphate <=> L-Tryptophan + D-Glyceraldehyde 3-phosphate + H2O (R02722, EC 4.2.1.20). Catalysed by tryptophan synthase alpha chain: trpA (ABWH87_00050); tryptophan synthase beta chain: trpB (ABWH87_00035).

Reaction sequence 60
1. L-Tyrosine <=> 3-(4-Hydroxyphenyl)pyruvate. L-Tyrosine + 2-Oxoglutarate <=> 3-(4-Hydroxyphenyl)pyruvate + L-Glutamate (R00734, EC 2.6.1.1, 2.6.1.9). Catalysed by aspartate aminotransferase: ABWH87_12425; histidinol-phosphate aminotransferase: ABWH87_04610, hisC.
2. 3-(4-Hydroxyphenyl)pyruvate <=> Homogentisate. 3-(4-Hydroxyphenyl)pyruvate + Oxygen <=> Homogentisate + CO2 (R02521, EC 1.13.11.27). Catalysed by 4-hydroxyphenylpyruvate dioxygenase: hppD (ABWH87_06335).
3. Homogentisate <=> 4-Maleylacetoacetate. Homogentisate + Oxygen <=> 4-Maleylacetoacetate (R02519, EC 1.13.11.5). Catalysed by homogentisate 1,2-dioxygenase: hmgA (ABWH87_06855).
4. 4-Maleylacetoacetate <=> 4-Fumarylacetoacetate (R03181, EC 5.2.1.2). Catalysed by maleylacetoacetate isomerase: maiA (ABWH87_14655).
5. 4-Fumarylacetoacetate <=> Acetoacetate + Fumarate. Acetoacetate + Fumarate <=> 4-Fumarylacetoacetate + H2O (R01364, EC 3.7.1.2). Catalysed by fumarylacetoacetate (FAA) hydrolase: ABWH87_06865.

Reaction sequence 61 (genes listed for only part of it)
1. L-Aspartate <=> Iminoaspartate. L-Aspartate + Oxygen <=> Iminoaspartate + Hydrogen peroxide (R00481, EC 1.4.3.16). Catalysed by L-aspartate oxidase: ABWH87_04890. Alternatively: L-Aspartate + NAD+ <=> Iminoaspartate + NADH + H+ (R07410, EC 1.4.1.29). Catalysed by iminosuccinate reductase: bhcD (ABWH87_09980).
2. Iminoaspartate <=> Quinolinate. Reaction R04292. No gene is listed for this step.
3. Quinolinate <=> Nicotinate D-ribonucleotide. Nicotinate D-ribonucleotide + Diphosphate + CO2 <=> Quinolinate + 5-Phospho-alpha-D-ribose 1-diphosphate (R03348, EC 2.4.2.19). Catalysed by nicotinate-nucleotide pyrophosphorylase (carboxylating): nadC (ABWH87_04900).
4. Nicotinate D-ribonucleotide <=> Deamino-NAD+. ATP + Nicotinate D-ribonucleotide <=> Diphosphate + Deamino-NAD+ (R03005, EC 2.7.7.18). Catalysed by nicotinate-nucleotide adenylyltransferase: ABWH87_16905.
5. Deamino-NAD+ <=> NAD+. ATP + Deamino-NAD+ + Ammonia <=> AMP + Diphosphate + NAD+ (R00189, EC 6.3.1.5). Catalysed by NAD+ synthase: ABWH87_09505.

Reaction sequence 62 (genes listed for only part of it)
1. Chorismate <=> 4-Hydroxybenzoate. Reaction R01302. No gene is listed for this step.
2. 4-Hydroxybenzoate + all-trans-Polyprenyl diphosphate <=> 4-Hydroxy-3-polyprenylbenzoate. all-trans-Polyprenyl diphosphate + 4-Hydroxybenzoate <=> 4-Hydroxy-3-polyprenylbenzoate + Diphosphate (R05000, EC 2.5.1.39). Catalysed by 4-hydroxybenzoate polyprenyltransferase: ubiA (ABWH87_03425).
3. 4-Hydroxy-3-polyprenylbenzoate <=> 2-Polyprenylphenol. Reaction R04985. No gene is listed for this step.
4. 2-Polyprenylphenol <=> 2-Polyprenyl-6-hydroxyphenol. Reaction R08768. No gene is listed for this step.
5. 2-Polyprenyl-6-hydroxyphenol <=> 2-Polyprenyl-6-methoxyphenol. 2-Polyprenyl-6-hydroxyphenol + S-Adenosyl-L-methionine <=> 2-Polyprenyl-6-methoxyphenol + S-Adenosyl-L-homocysteine (R08769, EC 2.1.1.222). Catalysed by 2-polyprenyl-6-hydroxyphenyl methylase / 3-demethylubiquinone-9 3-methyltransferase: ubiG (ABWH87_15645).
6. 2-Polyprenyl-6-methoxyphenol <=> 2-Methoxy-6-all-trans-polyprenyl-1,4-benzoquinol. 2-Polyprenyl-6-methoxyphenol + Oxygen <=> 2-Methoxy-6-all-trans-polyprenyl-1,4-benzoquinol + H2O (R12658, EC 1.14.13.-). Catalysed by 2-octaprenyl-6-methoxyphenol hydroxylase: ABWH87_08650, ABWH87_16325.
7. 2-Methoxy-6-all-trans-polyprenyl-1,4-benzoquinol <=> 5-Methoxy-2-methyl-3-(all-trans-polyprenyl)benzene-1,4-diol. S-Adenosyl-L-methionine + 2-Methoxy-6-all-trans-polyprenyl-1,4-benzoquinol <=> S-Adenosyl-L-homocysteine + 5-Methoxy-2-methyl-3-(all-trans-polyprenyl)benzene-1,4-diol (R09737, EC 2.1.1.201). Catalysed by demethylmenaquinone methyltransferase / 2-methoxy-6-polyprenyl-1,4-benzoquinol methylase: ubiE (ABWH87_17885).
8. 5-Methoxy-2-methyl-3-(all-trans-polyprenyl)benzene-1,4-diol <=> 3-Demethylubiquinol. Reaction R12067. No gene is listed for this step.
9. 3-Demethylubiquinol <=> Ubiquinol. S-Adenosyl-L-methionine + 3-Demethylubiquinol <=> S-Adenosyl-L-homocysteine + Ubiquinol (R12657, EC 2.1.1.64). Catalysed by 2-polyprenyl-6-hydroxyphenyl methylase / 3-demethylubiquinone-9 3-methyltransferase: ubiG.

Reaction sequence 63 (genes listed for only part of it)
1. D-Erythrose 4-phosphate <=> 4-Phospho-D-erythronate. Reaction R01825. No gene is listed for this step.
2. 4-Phospho-D-erythronate <=> 2-Oxo-3-hydroxy-4-phosphobutanoate. Reaction R04210. No gene is listed for this step.
3. 2-Oxo-3-hydroxy-4-phosphobutanoate <=> O-Phospho-4-hydroxy-L-threonine. O-Phospho-4-hydroxy-L-threonine + 2-Oxoglutarate <=> 2-Oxo-3-hydroxy-4-phosphobutanoate + L-Glutamate (R05085, EC 2.6.1.52). Catalysed by phosphoserine aminotransferase: ABWH87_13560.
4. O-Phospho-4-hydroxy-L-threonine <=> 2-Amino-3-oxo-4-phosphonooxybutyrate. O-Phospho-4-hydroxy-L-threonine + NAD+ <=> 2-Amino-3-oxo-4-phosphonooxybutyrate + NADH + H+ (R05681, EC 1.1.1.262). Catalysed by 4-hydroxythreonine-4-phosphate dehydrogenase: pdxA (ABWH87_05175).
5. 2-Amino-3-oxo-4-phosphonooxybutyrate <=> 3-Amino-2-oxopropyl phosphate. 2-Amino-3-oxo-4-phosphonooxybutyrate <=> 3-Amino-2-oxopropyl phosphate + CO2 (R07406, EC 1.1.1.262). Catalysed by 4-hydroxythreonine-4-phosphate dehydrogenase: pdxA.
6. 3-Amino-2-oxopropyl phosphate <=> Pyridoxine phosphate. 3-Amino-2-oxopropyl phosphate + 1-Deoxy-D-xylulose 5-phosphate <=> Pyridoxine phosphate + Orthophosphate + 2 H2O (R05838, EC 2.6.99.2). Catalysed by pyridoxine 5-phosphate synthase: ABWH87_11905.
7. Pyridoxine phosphate <=> Pyridoxal phosphate. Pyridoxine phosphate + Oxygen <=> Hydrogen peroxide + Pyridoxal phosphate (R00278, EC 1.4.3.5). Catalysed by pyridoxamine 5'-phosphate oxidase: pdxH (ABWH87_03580).

Reaction sequence 64 (genes listed for only part of it)
1. Betaine <=> N,N-Dimethylglycine. Reaction R13016. No gene is listed for this step.
2. N,N-Dimethylglycine <=> Sarcosine. N,N-Dimethylglycine + Tetrahydrofolate + Electron-transferring flavoprotein <=> Sarcosine + 5,10-Methylenetetrahydrofolate + Reduced electron-transferring flavoprotein (R01565, EC 1.5.8.4). Catalysed by dimethylglycine dehydrogenase: ABWH87_03280.
3. Sarcosine <=> Glycine. Sarcosine + H2O + Oxygen <=> Glycine + Formaldehyde + Hydrogen peroxide (R00610, EC 1.5.3.1). Catalysed by sarcosine oxidase, subunit alpha: ABWH87_14285; sarcosine oxidase, subunit beta: ABWH87_14300; sarcosine oxidase, subunit delta: ABWH87_14290; sarcosine oxidase, subunit gamma: ABWH87_14280. Alternatively: Sarcosine + Tetrahydrofolate + Oxygen <=> Glycine + 5,10-Methylenetetrahydrofolate + Hydrogen peroxide (R12967, EC 1.5.3.24). Catalysed by sarcosine oxidase, subunit alpha: ABWH87_14285; sarcosine oxidase, subunit beta: ABWH87_14300; sarcosine oxidase, subunit delta: ABWH87_14290; sarcosine oxidase, subunit gamma: ABWH87_14280.
4. Glycine <=> L-Serine. Reaction R00945 (glyA), as in step 1 of reaction sequence 23.
5. L-Serine <=> Pyruvate. L-Serine <=> Pyruvate + Ammonia (R00220, EC 4.3.1.17, 4.3.1.19). Catalysed by L-serine dehydratase: ABWH87_07765; threonine dehydratase: ilvA (ABWH87_06375).

Reaction sequence 65 (genes listed for only part of it)
1. L-Tryptophan <=> L-Formylkynurenine. L-Tryptophan + Oxygen <=> L-Formylkynurenine (R00678, EC 1.13.11.11). Catalysed by tryptophan 2,3-dioxygenase: ABWH87_13180.
2. L-Formylkynurenine <=> L-Kynurenine. Reaction R01959. No gene is listed for this step.
3. L-Kynurenine <=> 3-Hydroxy-L-kynurenine. Reaction R01960. No gene is listed for this step.
4. 3-Hydroxy-L-kynurenine <=> 3-Hydroxyanthranilate. 3-Hydroxy-L-kynurenine + H2O <=> 3-Hydroxyanthranilate + L-Alanine (R02668, EC 3.7.1.3). Catalysed by kynureninase: kynU (ABWH87_13175).
5. 3-Hydroxyanthranilate <=> 2-Amino-3-carboxymuconate semialdehyde. Reaction R02665. No gene is listed for this step.
6. 2-Amino-3-carboxymuconate semialdehyde <=> Quinolinate. Quinolinate + H2O <=> 2-Amino-3-carboxymuconate semialdehyde (R04293). Non-enzymatic.
7. Quinolinate <=> Nicotinate D-ribonucleotide. Reaction R03348 (nadC), as in step 3 of reaction sequence 61.
8. Nicotinate D-ribonucleotide <=> Deamino-NAD+. Reaction R03005 (ABWH87_16905), as in step 4 of reaction sequence 61.
9. Deamino-NAD+ <=> NAD+. Reaction R00189 (ABWH87_09505), as in step 5 of reaction sequence 61.

Reaction sequence 66 (genes listed for only part of it)
1. L-Glutamate <=> 4-Aminobutanoate. Reaction R00261. No gene is listed for this step.
2. 4-Aminobutanoate <=> Succinate semialdehyde. 4-Aminobutanoate + 2-Oxoglutarate <=> Succinate semialdehyde + L-Glutamate (R01648, EC 2.6.1.19). Catalysed by 4-aminobutyrate aminotransferase: ABWH87_10380. Alternatively: 4-Aminobutanoate + Pyruvate <=> Succinate semialdehyde + L-Alanine (R10178, EC 2.6.1.96). Catalysed by 4-aminobutyrate---pyruvate transaminase: ABWH87_02855, ABWH87_09815.
3. Succinate semialdehyde <=> Succinate. Succinate semialdehyde + NAD+ + H2O <=> Succinate + NADH + H+ (R00713, EC 1.2.1.16). Catalysed by succinate-semialdehyde dehydrogenase / glutarate-semialdehyde dehydrogenase: ABWH87_09805, ABWH87_10375. Alternatively: Succinate semialdehyde + NADP+ + H2O <=> Succinate + NADPH + H+ (R00714, EC 1.2.1.16, 1.2.1.79). Catalysed by succinate-semialdehyde dehydrogenase / glutarate-semialdehyde dehydrogenase: ABWH87_09805, ABWH87_10375.

Reaction sequence 67 (genes listed for only part of it)
1. L-Histidine <=> Urocanate. L-Histidine <=> Urocanate + Ammonia (R01168, EC 4.3.1.3). Catalysed by histidine ammonia-lyase: hutH (ABWH87_14535).
2. Urocanate <=> 4-Imidazolone-5-propanoate. 4-Imidazolone-5-propanoate <=> Urocanate + H2O (R02914, EC 4.2.1.49). Catalysed by urocanate hydratase: hutU (ABWH87_14530).
3. 4-Imidazolone-5-propanoate <=> N-Formimino-L-glutamate. 4-Imidazolone-5-propanoate + H2O <=> N-Formimino-L-glutamate (R02288, EC 3.5.2.7). Catalysed by imidazolonepropionase: hutI (ABWH87_14540).
4. N-Formimino-L-glutamate <=> N-Formyl-L-glutamate. N-Formimino-L-glutamate + H2O <=> N-Formyl-L-glutamate + Ammonia (R02286, EC 3.5.3.13). Catalysed by formimidoylglutamate deiminase: ABWH87_14545.
5. N-Formyl-L-glutamate <=> L-Glutamate. Reaction R00525. No gene is listed for this step.

Reaction sequence 68
1. Sulfate <=> Adenylyl sulfate. ATP + Sulfate <=> Diphosphate + Adenylyl sulfate (R00529, EC 2.7.7.4). Catalysed by bifunctional enzyme CysN/CysC: cysN (ABWH87_04035); sulfate adenylyltransferase subunit 2: cysD (ABWH87_04030).
2. Adenylyl sulfate <=> 3'-Phosphoadenylyl sulfate. ATP + Adenylyl sulfate <=> ADP + 3'-Phosphoadenylyl sulfate (R00509, EC 2.7.1.25). Catalysed by bifunctional enzyme CysN/CysC: cysN.
3. 3'-Phosphoadenylyl sulfate <=> Sulfite. Thioredoxin + 3'-Phosphoadenylyl sulfate <=> Thioredoxin disulfide + Sulfite + Adenosine 3',5'-bisphosphate (R02021, EC 1.8.4.8). Catalysed by phosphoadenosine phosphosulfate reductase: ABWH87_03820.
4. Sulfite <=> Hydrogen sulfide. Hydrogen sulfide + 3 NADP+ + 3 H2O <=> Sulfite + 3 NADPH + 3 H+ (R00858, EC 1.8.1.2). Catalysed by sulfite reductase (NADPH) hemoprotein beta-component: ABWH87_03825.

Reaction sequence 69
1. Chorismate <=> Prephenate (R01715, EC 5.4.99.5). Catalysed by chorismate mutase: ABWH87_15920.
2. Prephenate <=> Phenylpyruvate. Prephenate <=> Phenylpyruvate + H2O + CO2 (R01373, EC 4.2.1.51). Catalysed by prephenate dehydratase: ABWH87_02425, ABWH87_14885.

The pathway described above: Metabolic pathways - Oceaniradius stylonematis
KEGG pathway ost01100
